AGORA 1.03 Gordonia terrae NBRC 100016: Tyrosine metabolism
Organism: Gordonia terrae NBRC 100016
15 reactions and 26 genes.

1. 3, 4-Dihydroxyphenylethyleneglycol:NAD+ Oxidoreductase (34DHOXPEGOX), EC 1.1.1.1
   3,4-Dihydroxymandelaldehyde + proton + Nicotinamide adenine dinucleotide - reduced <-> 3,4-Dihydroxyphenylethyleneglycol + Nicotinamide adenine dinucleotide  (cytosol)
   Genes: g.241256.CDS.2955 or g.241256.CDS.4907 or g.241256.CDS.3650 or g.241256.CDS.2056 or g.241256.CDS.4371 or g.241256.CDS.1139 or g.241256.CDS.3703 or g.241256.CDS.1812 or g.241256.CDS.1314 or g.241256.CDS.1842 or g.241256.CDS.2937 or g.241256.CDS.3280 or g.241256.CDS.2753 or g.241256.CDS.2225

2. 3-Hydroxy-L-Tyrosine Carboxy-Lyase (3HLYTCL), EC 4.1.1.28
   L-dopa + proton -> carbon dioxide + dopaminium(1+)  (cytosol)
   Genes: g.241256.CDS.904

3. 3-Hydroxyphenylacetate,NADH:oxygen oxidoreductase (3-hydroxylating) (3HPHACOX)
   3-Hydroxyphenylacetate + proton + Nicotinamide adenine dinucleotide - reduced + O2 -> (3,4-dihydroxyphenyl)acetate + Water + Nicotinamide adenine dinucleotide  (cytosol)
   Genes: g.241256.CDS.2001

4. 4 carboxy 2 hydroxymuconate 6 semialdehyde dehydrogenase (4C2HM6SADH)
   5-Carboxymethyl-2-hydroxymuconate semialdehyde + Water + Nicotinamide adenine dinucleotide -> 5-Carboxymethyl-2-hydroxymuconate + 2 proton + Nicotinamide adenine dinucleotide - reduced  (cytosol)
   Genes: g.241256.CDS.2792

5. 5 carboxymethyl 2 hydroxymuconate delta isomerase (5CM2HMUDI)
   5-Carboxymethyl-2-hydroxymuconate <-> 5-Carboxy-2-oxohept-3-enedioate  (cytosol)
   Genes: g.241256.CDS.1518

6. 4-hydroxyphenylacetate,nadh[c]:oxygen oxidoreductase (3-hydroxylating) (4HP34DHPD)
   4-hydroxyphenylacetate + proton + Nicotinamide adenine dinucleotide - reduced + O2 -> (3,4-dihydroxyphenyl)acetate + Water + Nicotinamide adenine dinucleotide  (cytosol)
   Genes: g.241256.CDS.2001

7. Homogentisate:Oxygen 1, 2-Oxidoreductase (Decyclizing) (HGNTOR), EC 1.13.11.5
   homogentisate + O2 -> 4-maleylacetoacetate + proton  (cytosol)
   Genes: g.241256.CDS.2584 or g.241256.CDS.3726

8. Arogenate dehydrogenase (NAD+) (L_AROND)
   L-Arogenate + Nicotinamide adenine dinucleotide <-> carbon dioxide + Nicotinamide adenine dinucleotide - reduced + L-tyrosine  (cytosol)
   Genes: g.241256.CDS.2846

9. Arogenate dehydrogenase (NADP+) (L_ARONR)
   L-Arogenate + Nicotinamide adenine dinucleotide phosphate <-> carbon dioxide + Nicotinamide adenine dinucleotide phosphate - reduced + L-tyrosine  (cytosol)
   Genes: g.241256.CDS.2846

10. L-Tyrosine Carboxy-Lyase (TYRCBOX), EC 4.1.1.25, 4.1.1.28
   proton + L-tyrosine -> carbon dioxide + tyraminium  (cytosol)
   Genes: g.241256.CDS.904

11. Tyramine:Oxygen Oxidoreductase (Deaminating) (Flavin-Containing) (Cytosol) (TYROXDAc), EC 1.4.3.21, 1.4.3.22, 1.4.3.4
   Water + O2 + tyraminium -> (4-hydroxyphenyl)acetaldehyde + Hydrogen peroxide + Ammonium  (cytosol)
   Genes: g.241256.CDS.1968 or g.241256.CDS.2374

12. Tyrosine Transaminase (TYRTA), EC 2.6.1.1, 2.6.1.5, 2.6.1.57
   2-Oxoglutarate + L-tyrosine <-> 3-(4-hydroxyphenyl)pyruvate + L-glutamate(1-)  (cytosol)
   Genes: 1089454.3.peg.2582 or 1089454.3.peg.3199

13. indolepyruvate ferredoxin oxidoreductase (hydroxyphenylpyvurate) (IOR3)
   3-(4-hydroxyphenyl)pyruvate + Coenzyme A + Oxidized ferredoxin + proton <-> carbon dioxide + Reduced ferredoxin + 4-Hydroxyphenylacetyl-CoA  (cytosol)

14. phenylacetate-CoA ligase (hydroxyphenylacetate) (PACCOAL2r)
   4-hydroxyphenylacetate + ATP + Coenzyme A <-> AMP + 4-Hydroxyphenylacetyl-CoA + Diphosphate  (cytosol)

15. 2-oxo-hept-3-ene-1,7-dioate hydratase (OHEDH), EC 4.2.1.-
   2-Oxohept-3-ene-1,7-dioate + Water -> 2,4-Dihydroxyhept-2-enedioate  (cytosol)
   Genes: g.241256.CDS.2573